One subsystem of output_orthofinder_from_HS (PaulineGHG/aucomana), a genome-scale metabolic model of an organism or community that the file does not name: 5 reactions and 5 genes.

1. UTP-glucose-1-phosphate uridylyltransferase
   α-D-glucopyranose 1-phosphate + H+ + UTP <=> UDP-α-D-glucose + diphosphate  (cytosol)
   Genes: SF1236

2. UDP-glucose 4-epimerase
   UDP-α-D-glucose <=> UDP-α-D-galactose  (cytosol)
   Genes: SF0545

3. galactose-1-phosphate uridylyltransferase
   H+ + UTP + α-D-galactose 1-phosphate <=> UDP-α-D-galactose + diphosphate  (cytosol)
   Genes: SF0546

4. alpha-galactosidase
   stachyose + H2O => raffinose + α-D-galactopyranose  (cytosol)
   Genes: SF4104

5. galactokinase
   α-D-galactopyranose + ATP <=> H+ + α-D-galactose 1-phosphate + ADP  (cytosol)
   Genes: SF0547

Genes: SF0547, SF1236, SF4104, SF0545, SF0546

Subsystem: stachyose degradation